Path2Models BMID000000140663: Glutathione metabolism
Organism: Mycobacterium tuberculosis H37Rv
14 reactions and 14 genes.
The model assigns no subsystems; reactions are grouped by the KEGG pathway of their KEGG reaction, so a group may be only a fragment of its pathway. Arrows are two-way because the pipeline did not curate directions.

1. 6-phospho-D-gluconate:NADP+ 2-oxidoreductase (decarboxylating) (MNXR2793_i), EC 1.1.1.-, 1.1.1.44
   CO(2) + D-ribulose 5-phosphate(2-) + NADPH <-> 6-phosphonatooxy-D-gluconate + NADP(+)  (intracellular)
   Genes: gnd2 [Rv1122] or gnd1 [Rv1844c]
   KEGG R01528

2. D-glucose-6-phosphate:NADP+ 1-oxidoreductase (MNXR2456_i), EC 1.1.1.49
   H(+) + 6-O-phosphono-D-glucono-1,5-lactone + NADPH <-> NADP(+) + beta-D-glucose 6-phosphate(2-)  (intracellular)
   Genes: zwf1 [Rv1121] or zwf2 [Rv1447c]
   KEGG R00835, R02736

3. Isocitrate:NADP+ oxidoreductase (decarboxylating) (MNXR31729_i), EC 1.1.1.42
   CO(2) + 2-oxoglutarate + NADPH <-> NADP(+) + isocitrate(3-)  (intracellular)
   Genes: icd2 [Rv0066c] or icd1 [Rv3339c]
   KEGG R00267

4. glutathione:NADP+ oxidoreductase (MNXR2826_i), EC 1.6.4.2, 1.8.1.7
   H(+) + glutathione disulfide(2-) + NADPH <-> NADP(+) + 2 glutathione  (intracellular)
   Genes: mtr [Rv2855]
   KEGG R00115

5. glutathione gamma-glutamylaminopeptidase (MNXR31648_i), EC 2.3.2.2, 3.4.11.4, 3.4.19.13
   H2O + glutathione <-> L-cysteinylglycine + L-glutamate  (intracellular)
   Genes: ggtA [Rv0773c] or ggtB [Rv2394]
   KEGG R00494

6. L-cysteinylglycine dipeptidase (MNXR718_i), EC 3.4.11.1, 3.4.11.2, 3.4.11.23, 3.4.13.-, 3.4.13.18, 3.4.13.3
   H2O + L-cysteinylglycine <-> glycine + L-cysteine zwitterion  (intracellular)
   Genes: pepN [Rv2467] or pepB [Rv2213]
   KEGG R00899

7. L-glutamate:L-cysteine gamma-ligase (ADP-forming) (MNXR32879_i), EC 6.3.2.2
   H(+) + L-gamma-glutamyl-L-cysteinate(1-) + ADP + phosphate <-> ATP + L-cysteine zwitterion + L-glutamate  (intracellular)
   Genes: gshA [Rv3704c]
   KEGG R00894

8. (5-Glutamyl)-peptide:amino-acid 5-glutamyltransferase (MNXR48635_i), EC 2.3.2.2
   H2O + R-S-Glutathione <-> H(+) + R-S-Cysteinylglycine + L-glutamate  (intracellular)
   Genes: ggtA [Rv0773c] or ggtB [Rv2394]
   KEGG R03916

9. R04951 (MNXR15854_i), EC 3.4.11.1, 3.4.11.2, 3.4.11.23, 3.4.13.-
   H2O + R-S-Cysteinylglycine <-> S-alkyl-L-cysteine + glycine  (intracellular)
   Genes: pepN [Rv2467] or pepB [Rv2213]
   KEGG R04951

10. 5-oxo-L-proline amidohydrolase (ATP-hydrolysing) (MNXR33124_i), EC 3.5.2.9
   2 H2O + ATP + 5-oxo-L-prolinate <-> H(+) + ADP + L-glutamate + phosphate  (intracellular)
   Genes: oplA [Rv0266c]
   KEGG R00251

11. glutathione:L-amino-acid 5-glutamyltransferase (MNXR54737_i), EC 2.3.2.2
   H(+) + an L-amino acid + glutathione <-> 5-L-glutamyl amino acid + L-cysteinylglycine  (intracellular)
   Genes: ggtA [Rv0773c] or ggtB [Rv2394]
   KEGG R01262

12. S-adenosylmethioninamine:spermidine 3-aminopropyltransferase (MNXR4895_i), EC 2.5.1.16, 2.5.1.22
   H(+) + 5'-S-methyl-5'-thioadenosine + spermine(4+) <-> spermidine(3+) + S-adenosylmethioninaminium  (intracellular)
   Genes: speE [Rv2601]
   KEGG R02869

13. S-adenosylmethioninamine:putrescine 3-aminopropyltransferase (MNXR4892_i), EC 2.5.1.16
   H(+) + spermidine(3+) + 5'-S-methyl-5'-thioadenosine <-> putrescine + S-adenosylmethioninaminium  (intracellular)
   Genes: speE [Rv2601]
   KEGG R01920

14. S-adenosylmethioninamine:cadaverine 3-aminopropyltransferase (MNXR60752_i), EC 2.5.1.16
   H(+) + 5'-S-methyl-5'-thioadenosine + aminopropylcadaverine <-> S-adenosylmethioninaminium + cadaverine  (intracellular)
   Genes: speE [Rv2601]
   KEGG R08359